Primary bile acid biosynthesis in Collinsella aerofaciens (metagenomic species pangenome msp_1244)
Subsystem of Gut microbiome atlas model msp_1244, a genome-scale metabolic model of Collinsella aerofaciens (metagenomic species pangenome msp_1244). It holds 8 reactions.
The model file names no subsystems; reactions are grouped by the subsystem or pathway that their identifiers have in BiGG, VMH, KEGG or MetaCyc, so a group may be only a fragment of its pathway.

- H2O + Taurocholate <-> Taurine + Cholate in the cytosol. Taurocholate amidohydrolase (EC 3.5.1.24), no gene assigned.
- H2O + Taurochenodeoxycholate <-> Taurine + Chenodiol in the cytosol. chenodeoxycholoyltaurine amidohydrolase (EC 3.5.1.24, 3.5.1.74), no gene assigned.
- H2O + Glycochenodeoxycholate <-> Glycine + Chenodiol in the cytosol. Glycochenodeoxycholate amidohydrolase (EC 3.5.1.24), no gene assigned.
- H2O + Glycocholate <-> Glycine + Cholate in the cytosol. Glycocholate amidohydrolase (EC 3.5.1.24), no gene assigned.
- NADH + H+ + 7alpha-Hydroxy-5beta-cholestan-3-one -> NAD + 5beta-Cholestane-3alpha,7alpha-diol in the cytosol. 3alpha,7alpha-Dihydroxy-5beta-cholestane:NAD+ oxidoreductase (EC 1.1.1.50, 1.1.1.53), no gene assigned.
- NADPH + H+ + 7alpha-Hydroxy-5beta-cholestan-3-one -> NADP + 5beta-Cholestane-3alpha,7alpha-diol in the cytosol. 3alpha,7alpha-Dihydroxy-5beta-cholestane:NADP+ oxidoreductase (EC 1.1.1.50, 1.1.1.53), no gene assigned.
- NADH + H+ + 7alpha,12alpha-Dihydroxy-5beta-cholestan-3-one -> NAD + 3alpha,7alpha,12alpha-Trihydroxycoprostane in the cytosol. 3alpha,7alpha,12alpha-Trihydroxy-5beta-cholestane:NAD+ (EC 1.1.1.50, 1.1.1.53), no gene assigned.
- NADPH + H+ + 7alpha,12alpha-Dihydroxy-5beta-cholestan-3-one -> NADP + 3alpha,7alpha,12alpha-Trihydroxycoprostane in the cytosol. 3alpha,7alpha,12alpha-Trihydroxy-5beta-cholestane:NADP+ (EC 1.1.1.50, 1.1.1.53), no gene assigned.